Brevundimonas-naejangsanensis (paromita98/RECONSTRUCTION-OF-GENOME-SCALE-METABOLIC-MODEL): 3-chlorocatechol degradation I (ortho)
Organism: Brevundimonas naejangsanensis
24 reactions and 6 genes.

- 2-Chloro-5-oxo-2,5-dihydrofuran-2-acetate <=> H+ + 3-Chloro-cis,cis-muconate in the cytosol. 2-Chloro-2,5-dihydro-5-oxofuran-2-acetate lyase (decyclizing) (EC 5.5.1.7), encoded by NZ_CP032707_1_1314157_1315272.
- 3-Chloro-cis,cis-muconate <=> 4-Carboxymethylenebut-2-en-4-olide + Cl- in the cytosol. rxn06910 (EC 5.5.1.7), encoded by NZ_CP032707_1_1314157_1315272.
- Cl- + trans-2-Chlorodienelactone <=> 2,5-Dichloro-cis,cis-muconate in the cytosol. rxn03693 (EC 5.5.1.7), encoded by NZ_CP032707_1_1314157_1315272.
- 2,3,5-Trichloro-cis,cis-muconate <=> Cl- + 2,5-Dichloro-carboxymethylenebut-2-en-4-olide in the cytosol. 2-chloro-2,5-dihydro-5-oxofuran-2-acetate lyase (EC 5.5.1.7), encoded by NZ_CP032707_1_1314157_1315272.
- 2-Chloro-cis,cis-muconate <=> Cl- + trans-4-Carboxymethylenebut-2-en-4-olide in the cytosol. 2-chloro-2,5-dihydro-5-oxofuran-2-acetate lyase (decyclizing) (EC 5.5.1.7), encoded by NZ_CP032707_1_1314157_1315272.
- Tetrachloro-cis,cis-muconate <=> Cl- + 2,3,5-Trichlorodienelactone in the cytosol. 2,3,5-trichlorodienelactone lyase (decyclizing) (EC 5.5.1.7), encoded by NZ_CP032707_1_1314157_1315272.
- 3,5-Dichloro-2-methylmuconolactone <=> H+ + Cl- + 3-Chloro-2-methyldienelactone in the cytosol. chloromuconate cycloisomerase (EC 5.5.1.7), encoded by NZ_CP032707_1_1314157_1315272.
- 3,5-Dichloro-2-methylmuconate <=> Cl- + 2-Chloro-5-methyl-cis-dienelactone in the cytosol. chloromuconate cycloisomerase (EC 5.5.1.7), encoded by NZ_CP032707_1_1314157_1315272.
- H2O + 2-Chloro-5-methyl-cis-dienelactone => H+ + 2-Chloro-5-methylmaleylacetate in the cytosol. dienelactone hydrolase (EC 3.1.1.45), encoded by NZ_CP032707_1_1204299_1203589.
- H2O + 3-Chloro-2-methyldienelactone => H+ + 3-Chloro-2-methylmaleylacetate in the cytosol. dienelactone hydrolase (EC 3.1.1.45), encoded by NZ_CP032707_1_1204299_1203589.
- H2O + 2,3,5-Trichlorodienelactone => H+ + 2,3,5-Trichloromaleylacetate in the cytosol. 2,3,5-trichlorodienelactone lactonohydrolase (EC 3.1.1.45), encoded by NZ_CP032707_1_1204299_1203589.
- H2O + trans-4-Carboxymethylenebut-2-en-4-olide => H+ + Maleylacetate in the cytosol. 4-carboxymethylenebut-2-en-4-olide lactonohydrolase (EC 3.1.1.45), encoded by NZ_CP032707_1_1204299_1203589.
- H+ + NADH + Maleylacetate => NAD + 3-Oxoadipate in the cytosol. 3-oxoadipate:NAD+ oxidoreductase (EC 1.3.1.32), encoded by NZ_CP032707_1_1326563_1327969 or NZ_CP032707_1_153547_152096 or NZ_CP032707_1_1634255_1632834 or NZ_CP032707_1_2027115_2025856.
- H+ + NADPH + Maleylacetate => NADP + 3-Oxoadipate in the cytosol. 3-oxoadipate:NADP+ oxidoreductase (EC 1.3.1.32), encoded by NZ_CP032707_1_1326563_1327969 or NZ_CP032707_1_153547_152096 or NZ_CP032707_1_1634255_1632834 or NZ_CP032707_1_2027115_2025856.
- H2O + 5-Fluoromuconolactone <=> 2 H+ + Maleylacetate + F- in the cytosol. 5-fluoromuconolactone lactonohydrolase (EC 3.1.1.45), encoded by NZ_CP032707_1_1204299_1203589.
- H2O + 4-Fluoromuconolactone <=> 2 H+ + Maleylacetate + F- in the cytosol. 4-fluoromuconolactone lactonohydrolase (EC 3.1.1.45), encoded by NZ_CP032707_1_1204299_1203589.
- H2O + 2,5-Dichloro-carboxymethylenebut-2-en-4-olide => H+ + 2,5-Dichloro-4-oxohex-2-enedioate in the cytosol. 4-carboxymethylenebut-2-en-4-olide lactonohydrolase (EC 3.1.1.45), encoded by NZ_CP032707_1_1204299_1203589.
- H2O + 4-Carboxymethylenebut-2-en-4-olide => H+ + Maleylacetate in the cytosol. 4-Carboxymethylenebut-2-en-4-olide lactonohydrolase (EC 3.1.1.45), encoded by NZ_CP032707_1_1204299_1203589.
- 4-Methylmuconolactone <=> H+ + 3-Methyl-cis,cis-muconate in the cytosol. 4-Methylmuconolactone lyase (decyclizing) (EC 5.5.1.1), encoded by NZ_CP032707_1_1314157_1315272.
- H2O + Protoanemonin => H+ + cis-Acetylacrylate in the cytosol. Protoanemonin lactonohydrolase (EC 3.1.1.45), encoded by NZ_CP032707_1_1204299_1203589.
- H2O + cis-2-Chlorodienelactone => H+ + 2-Chloromaleylacetate in the cytosol. rxn03801 (EC 3.1.1.45), encoded by NZ_CP032707_1_1204299_1203589.
- H+ + 2-Fluoro-cis,cis-muconate => 5-Fluoromuconolactone in the cytosol. 5-fluoromuconolactone lyase (decyclizing) (EC 5.5.1.7), encoded by NZ_CP032707_1_1314157_1315272.
- H+ + 3,5-Dichloro-2-methylmuconate <=> 3,5-Dichloro-2-methylmuconolactone in the cytosol. chloromuconate chloromuconate (EC 5.5.1.7), encoded by NZ_CP032707_1_1314157_1315272.
- H+ + NADH + 5-Methylmaleylacetate => NAD + 2-Methyl-3-oxoadipate in the cytosol. maleylacetate reductase (EC 1.3.1.32), encoded by NZ_CP032707_1_1326563_1327969 or NZ_CP032707_1_153547_152096 or NZ_CP032707_1_1634255_1632834 or NZ_CP032707_1_2027115_2025856.

Genes: NZ_CP032707_1_1326563_1327969, NZ_CP032707_1_153547_152096, NZ_CP032707_1_1634255_1632834, NZ_CP032707_1_2027115_2025856, NZ_CP032707_1_1204299_1203589, NZ_CP032707_1_1314157_1315272